One subsystem of AGORA2 Escherichia coli O111 H8 str CVM9602, a genome-scale metabolic model of Escherichia coli O111 H8 str CVM9602, version 2.01: 11 reactions and 15 genes.

- D-Glutamate ⇌ L-glutamate in the cytosol. glutamate racemase (EC 5.1.1.3), encoded by 1165942.3.3104.peg.
- 4-Aminobutanoate + 2-Oxoglutarate ⇌ L-glutamate + Succinic semialdehyde in the cytosol. 4-aminobutyrate transaminase (EC 2.6.1.19), encoded by BC49_RS21790 or BC49_RS02360.
- 2-Oxoglutarate + L-alanine ⇌ L-glutamate + Pyruvate in the cytosol. L-Alanine Transaminase (EC 2.6.1.2), encoded by 1165942.3.3768.peg.
- ATP + L-glutamate + Ammonium → ADP + L-glutamine + proton + hydrogenphosphate in the cytosol. Glutamine Synthetase (EC 6.3.1.2), encoded by 1165942.3.1701_18.peg.
- L-glutamine + Water → L-glutamate + Ammonium in the cytosol. glutaminase (EC 1.4.1.13, 1.4.7.1, 3.5.1.2, 3.5.1.38, 4.3.3.6, 6.3.4.2, 6.3.5.2, 6.3.5.4, 6.3.5.5), encoded by 1165942.3.2935.peg or 1165942.3.3653.peg.
- L-glutamate + proton → 4-Aminobutanoate + Carbon dioxide in the cytosol. Glutamate Decarboxylase (EC 4.1.1.15), encoded by BC49_RS13105.
- L-glutamate + Water + Nicotinamide adenine dinucleotide phosphate ⇌ 2-Oxoglutarate + proton + Nicotinamide adenine dinucleotide phosphate - reduced + Ammonium in the cytosol. glutamate dehydrogenase (NADP) (EC 1.4.1.4), encoded by 1165942.3.1028_8.peg.
- 2 L-glutamate + Nicotinamide adenine dinucleotide phosphate ⇌ 2-Oxoglutarate + L-glutamine + proton + Nicotinamide adenine dinucleotide phosphate - reduced in the cytosol. L-Glutamate:NADP+ oxidoreductase (transaminating) (EC 1.4.1.13), encoded by BC49_RS20645 and (BC49_RS20640 or BC49_RS05220).
- 2-Oxoglutarate + L-glutamine + proton + Nicotinamide adenine dinucleotide - reduced → 2 L-glutamate + Nicotinamide adenine dinucleotide in the cytosol. glutamate synthase (NADH2) (EC 1.4.1.13), encoded by 1165942.3.869_1.peg or 1165942.3.870_2.peg.
- 1-Pyrroline-5-carboxylate + 2 Water + Nicotinamide adenine dinucleotide → L-glutamate + proton + Nicotinamide adenine dinucleotide - reduced in the cytosol. 1-pyrroline-5-carboxylate dehydrogenase (EC 1.5.1.12), encoded by BC49_RS08195.
- L-Glutamate 5-semialdehyde + Water + Nicotinamide adenine dinucleotide → L-glutamate + 2 proton + Nicotinamide adenine dinucleotide - reduced in the cytosol. 1-pyrroline-5-carboxylate dehydrogenase (EC 1.5.1.12), encoded by BC49_RS08195.

Subsystem: Glutamate metabolism